salicin biosynthesis in an organism or community that the file does not name
Subsystem of filtered-Reactions.tbl (DriesClose/Validation-PaRMMoSaHN), a genome-scale metabolic model of an organism or community that the file does not name. It holds 6 reactions and 1 gene.

1. 4-hydroxybenzaldehyde:NAD+ oxidoreductase (rxn00957_c0), EC 1.2.1.28
   H2O + NAD + p-Hydroxybenzaldehyde <=> 2 H+ + NADH + 4-Hydroxybenzoate  (cytosol)
   KEGG R01293; MetaNetX MNXR105209

2. Benzaldehyde:NAD+ oxidoreductase (rxn01032_c0), EC 1.2.1.28
   H2O + NAD + Benzaldehyde <=> 2 H+ + NADH + Benzoate  (cytosol)
   Genes: EGBHEG_12345
   KEGG R01419, R01486; MetaNetX MNXR96365

3. p-Methylbenzaldehyde:NADP+ oxidoreductase (rxn03601_c0), EC 1.2.1.7
   H2O + NADP + p-Tolualdehyde <=> 2 H+ + NADPH + Toluate  (cytosol)
   Genes: EGBHEG_12345
   KEGG R05289; MetaNetX MNXR109459

4. rxn03934 (rxn03934_c0), EC 1.2.1.7
   H2O + NADP + o-Tolualdehyde <=> 2 H+ + NADPH + o-Toluate  (cytosol)
   Genes: EGBHEG_12345
   KEGG R05663; MetaNetX MNXR109745

5. rxn03935 (rxn03935_c0), EC 1.2.1.7
   H2O + NADP + m-Tolualdehyde <=> 2 H+ + NADPH + m-toluate  (cytosol)
   Genes: EGBHEG_12345
   KEGG R05664; MetaNetX MNXR109746

6. 3-hydroxybenzaldehyde:NAD+ oxidoreductase (rxn07482_c0), EC 1.2.1.28
   H2O + NAD + 3-Hydroxybenzaldehyde <=> 2 H+ + NADH + 3-Hydroxybenzoate  (cytosol)
   KEGG R07667; MetaNetX MNXR111262